Nucleotide interconversion in an organism or community that the file does not name
Subsystem of new_model_v2 (LewisLabUCSD/celegans_reconciliation), a genome-scale metabolic model of an organism or community that the file does not name. It holds 13 reactions and 8 genes.

1. RXN909_182_c, EC 3.1.4.53
   H2O + cAMP -> H+ + AMP  (cytosol)
   Genes: (C32E12.2) or (C27H5.1) or (T04D3.3) or (R153.1) or (Y95B8A.10)
   Note: proteins: C32E12.2, C27H5.1, T04D3.3, R153.1, Y95B8A.10

2. RXN909_182_n, EC 3.1.4.53
   H2O + cAMP -> H+ + AMP  (nucleus)
   Genes: (C32E12.2) or (C27H5.1)
   Note: proteins: C32E12.2, C27H5.1

3. RXN909_182_m, EC 3.1.4.53
   H2O + cAMP -> H+ + AMP  (mitochondrion)
   Genes: C27H5.1
   Note: proteins: C27H5.1

4. RXN909_190_n, EC 3.6.1.21
   H2O + ADP-mannose -> D-Mannose 1-phosphate + 2 H+ + AMP  (nucleus)
   Genes: W02G9.1
   Note: proteins: W02G9.1

5. RXN909_189_n, EC 3.6.1.21
   H2O + ADP-alpha-D-glucose -> D-Glucose 1-phosphate + 2 H+ + AMP  (nucleus)
   Genes: W02G9.1
   Note: proteins: W02G9.1

6. 3′,5′-cyclic-nucleotide phosphodiesterase, EC 3.1.4.17
   H2O + nucleoside 3,5-cyclic phosphate -> H+ + nucleoside monophosphate  (cytosol)
   Genes: (Y95B8A.10) or (R153.1) or (T04D3.3) or (C27H5.1) or (C32E12.2)
   Note: proteins: Y95B8A.10, R153.1, T04D3.3, C27H5.1, C32E12.2

7. RXN909_272_c, EC 3.6.1.17
   H2O + 5,5-diadenosine tetraphosphate -> H+ + ATP + AMP  (cytosol)
   Genes: Y37H9A.6
   Note: proteins: Y37H9A.6

8. RXN909_272_n, EC 3.6.1.17
   H2O + 5,5-diadenosine tetraphosphate -> H+ + ATP + AMP  (nucleus)
   Genes: Y37H9A.6
   Note: proteins: Y37H9A.6

9. GMP reductase, EC 1.7.1.7
   ammonia + IMP + NADP+ <-> H+ + GMP + NADPH  (cytosol)
   Genes: F32D1.5
   Note: proteins: F32D1.5

10. ADP-sugar diphosphatase, EC 3.6.1.21
   H2O + ADP-sugar -> AMP + alpha-D-aldose-1-phosphate  (cytosol)

11. 3′,5′-cyclic-nucleotide phosphodiesterase, EC 3.1.4.17
   H2O + nucleoside 3,5-cyclic phosphate -> H+ + nucleoside monophosphate  (mitochondrion)
   Genes: C27H5.1
   Note: proteins: C27H5.1

12. 3′,5′-cyclic-nucleotide phosphodiesterase, EC 3.1.4.17
   H2O + nucleoside 3,5-cyclic phosphate -> H+ + nucleoside monophosphate  (nucleus)
   Genes: (C27H5.1) or (C32E12.2)
   Note: proteins: C27H5.1, C32E12.2

13. GMP reductase, EC 1.7.1.7
   ammonia + IMP + NADP+ <-> H+ + GMP + NADPH  (nucleus)
   Genes: F32D1.5
   Note: proteins: F32D1.5